Methionine Metabolism in an organism or community that the file does not name
Subsystem of model_PCC7942_3HPP_SER_DEL_SOLARIS (yazid-hoblos/SOLARIS), a genome-scale metabolic model of an organism or community that the file does not name. It holds 4 reactions and 5 genes.
The model file names no subsystems; reactions are grouped by the subsystem or pathway that their identifiers have in BiGG, VMH, KEGG or MetaCyc, so a group may be only a fragment of its pathway.

reaction | equation | compartment | EC | gene rule | PMID
AHCi: Adenosylhomocysteinase | S-Adenosyl-L-homocysteine + H2O -> Adenosine + L-Homocysteine | cytosol | 3.3.1.1 | SYNPCC7942_RS03170 | -
METS_1: Methionine synthase | 5-Methyltetrahydrofolate + L-Homocysteine -> L-Methionine + 5,6,7,8-Tetrahydrofolate | cytosol | 2.1.1.13 | SYNPCC7942_RS07020 | -
METAT: Methionine adenosyltransferase | ATP + H2O + L-Methionine -> S-Adenosyl-L-methionine + Phosphate + Diphosphate | cytosol | 2.5.1.6 | SYNPCC7942_RS12520 | -
HSERTA: Homoserine O trans acetylase | Acetyl-CoA + L-Homoserine -> O Acetyl L homoserine + CoA | cytosol | 2.3.1.31 | SYNPCC7942_RS08720 or SYNPCC7942_RS01890 | -

Genes: SYNPCC7942_RS03170, SYNPCC7942_RS12520, SYNPCC7942_RS07020, SYNPCC7942_RS08720, SYNPCC7942_RS01890